A. rectalis ATCC 33656 (complicatedZ/CGP): Glycolysis / Gluconeogenesis
Organism: an organism or community that the file does not name
15 reactions and 20 genes.
The model file names no subsystems; reactions are grouped by the subsystem or pathway that their identifiers have in BiGG, VMH, KEGG or MetaCyc, so a group may be only a fragment of its pathway.

- ATP + Oxaloacetate -> ADP + CO2 + Phosphoenolpyruvate in the cytosol. ATP:oxaloacetate carboxy-lyase (transphosphorylating;phosphoenolpyruvate-forming) (EC 4.1.1.49), encoded by AMLOPFJK_01881.
- 2-Phospho-D-glycerate <-> H2O + Phosphoenolpyruvate in the cytosol. 2-phospho-D-glycerate hydro-lyase (phosphoenolpyruvate-forming) (EC 4.2.1.11), encoded by AMLOPFJK_02649.
- H2O + Salicin-6P -> beta-D-Glucose 6-phosphate + Saligenin in the cytosol. Salicin 6-phosphate glucohydrolase (EC 3.2.1.86), encoded by AMLOPFJK_03426.
- beta-D-Glucose 6-phosphate <-> D-fructose-6-phosphate in the cytosol. beta-D-Glucose 6-phosphate ketol-isomerase (EC 5.3.1.9), encoded by AMLOPFJK_00210.
- NAD + Phosphate + Glyceraldehyde3-phosphate <-> NADH + H+ + 1,3-Bisphospho-D-glycerate in the cytosol. D-Glyceraldehyde-3-phosphate:NAD+ oxidoreductase(phosphorylating) (EC 1.2.1.12, 1.2.1.59), encoded by AMLOPFJK_01420.
- ATP + 3-Phosphoglycerate <-> ADP + 1,3-Bisphospho-D-glycerate in the cytosol. ATP:3-phospho-D-glycerate 1-phosphotransferase (EC 2.7.2.3), encoded by AMLOPFJK_01421.
- NAD + L-Lactate <-> NADH + Pyruvate + H+ in the cytosol. (S)-Lactate:NAD+ oxidoreductase (EC 1.1.1.27), encoded by AMLOPFJK_02190 or AMLOPFJK_01614.
- ATP + Pyruvate -> ADP + Phosphoenolpyruvate + H+ in the cytosol. ATP:pyruvate 2-O-phosphotransferase (EC 2.7.1.40), encoded by AMLOPFJK_02980.
- Pyruvate + TPP + H+ -> CO2 + 2-Hydroxyethyl-ThPP in the cytosol. pyruvate:thiamin diphosphate acetaldehydetransferase (decarboxylating) (EC 1.2.4.1, 2.2.1.6, 4.1.1.1), encoded by (AMLOPFJK_01880 or AMLOPFJK_01165) and (AMLOPFJK_01760 or AMLOPFJK_01164).
- Glyceraldehyde3-phosphate <-> Glycerone-phosphate in the cytosol. D-glyceraldehyde-3-phosphate aldose-ketose-isomerase (EC 5.3.1.1), encoded by AMLOPFJK_01422.
- H2O + Arbutin-6P -> Quinol + beta-D-Glucose 6-phosphate in the cytosol. Arbutin 6-phosphate glucohydrolase (EC 3.2.1.86), encoded by AMLOPFJK_03426.
- 2-Phospho-D-glycerate <-> 3-Phosphoglycerate in the cytosol. 2-Phospho-D-glycerate 2,3-phosphomutase (EC 5.4.2.1, 5.4.2.11, 5.4.2.12), encoded by AMLOPFJK_01423.
- NAD + Ethanol <-> NADH + H+ + Acetaldehyde in the cytosol. Ethanol:NAD+ oxidoreductase (EC 1.1.1.1, 1.1.1.71), encoded by AMLOPFJK_01122 or AMLOPFJK_01311 or AMLOPFJK_00093.
- Glucose-1-phosphate <-> D-glucose-6-phosphate in the cytosol. alpha-D-Glucose 1-phosphate 1,6-phosphomutase (EC 5.4.2.2, 5.4.2.5), encoded by AMLOPFJK_02459.
- D-Glucose <-> beta-D-Glucose in the cytosol. D-glucose 1-epimerase (EC 5.1.3.3), encoded by AMLOPFJK_00327.